Riboflavin metabolism in an organism or community that the file does not name
Subsystem of iguanae_protein (tomstoten/bionetwork_project), a genome-scale metabolic model of an organism or community that the file does not name. It holds 4 reactions and 8 genes.
The model file names no subsystems; reactions are grouped by the subsystem or pathway that their identifiers have in BiGG, VMH, KEGG or MetaCyc, so a group may be only a fragment of its pathway.
The model names genes by KEGG entries, such as pof:GS400_19460. These are probably homologs, not this organism's own genes.

- 5-Amino-6--5-phosphoribitylaminouracil + H2O => 4--1-D-Ribitylamino-5-aminouracil + Phosphate in the cytosol. 5-amino-6-(5-phosphoribitylamino)uracil phosphatase (EC 3.1.3.-, 3.1.3.104), encoded by pof:GS400_19460 or mcou:NCTC10179_00512 or mcou:NCTC10179_00530 or sgq:SGLAD_v1c01520 or msy:MS53_0680 or sdo:SD1155_07240.
- Riboflavin + ATP <=> FMN + ADP in the cytosol. ATP:riboflavin 5'-phosphotransferase (EC 2.7.1.26), encoded by sbr:SY1_23010 or mhr:MHR_0539.
- ATP + FMN => FAD + PPi in the cytosol. ATP:FMN adenylyltransferase (EC 2.7.7.2), encoded by sbr:SY1_23010 or mhr:MHR_0539.
- FAD + H2O => FMN + AMP + 2 H+ in the cytosol. FAD nucleotidohydrolase (EC 3.6.1.18, 3.6.1.9), no gene assigned.